One subsystem of Streptococcus_pyogenes_MGAS6180_SEED_model (yw595/SEED), a genome-scale metabolic model of Streptococcus pyogenes MGAS6180: 4 reactions and 2 genes.
The model file names no subsystems; reactions are grouped by the subsystem or pathway that their identifiers have in BiGG, VMH, KEGG or MetaCyc, so a group may be only a fragment of its pathway.

- ATP + Pyridoxal <=> ADP + Pyridoxal phosphate in the cytosol. ATP:pyridoxal 5'-phosphotransferase (EC 2.7.1.35), encoded by peg.1279.
- H2O + NAD + D-Erythrose4-phosphate <=> NADH + 2 H+ + 4-Phosphoerythronate in the cytosol. D-erythrose 4-phosphate:NAD+ oxidoreductase (EC 1.2.1.72), encoded by peg.320.
- ATP + PM <=> ADP + Pyridoxamine phosphate in the cytosol. ATP:pyridoxal 5'-phosphotransferase (EC 2.7.1.35), encoded by peg.1279.
- ATP + Pyridoxol <=> ADP + Pyridoxine phosphate in the cytosol. ATP:pyridoxal 5'-phosphotransferase (EC 2.7.1.-, 2.7.1.35), encoded by peg.1279.

Subsystem: Pyridoxin (Vitamin B6) Biosynthesis